Biotin metabolism in Christensenella minuta
Subsystem of 626937.0 (lanl/friendlyNets), a genome-scale metabolic model of Christensenella minuta. It holds 6 reactions and 1 gene.
The model file names no subsystems; reactions are grouped by the subsystem or pathway that their identifiers have in BiGG, VMH, KEGG or MetaCyc, so a group may be only a fragment of its pathway.

1. Biotin:CoA ligase (AMP-forming), EC 6.2.1.11, 6.3.4.10, 6.3.4.11
   BIOT + ATP → PPi + Biotinyl-5-AMP  (cytosol)
   Genes: B1H56_RS05320

2. Biotinyl-5'-AMP:apo-[carboxylase] ligase (AMP-forming), EC 6.3.4.10, 6.3.4.11, 6.3.4.15
   Biotinyl-5-AMP + Apo-[carboxylase] ⇌ AMP + H+ + Holo-[carboxylase]  (cytosol)
   Genes: B1H56_RS05320

3. pimelyl-[acyl-carrier protein] methyl ester hydrolase, EC 3.1.1.85
   O-[S-(6-methoxycarbonylhexanoyl)pantetheine-4'-phosphoryl]-L-serine(1-) residue + H2O → 7-Hydroxy-7-oxoheptanoyl-[acyl-carrier protein] + Methanol  (cytosol)

4. RXN-11484, EC 2.3.1.47
   L-Alanine + H+ + 7-Hydroxy-7-oxoheptanoyl-[acyl-carrier protein] → CO2 + 8-Amino-7-oxononanoate + ACP  (cytosol)

5. S-Adenosyl-L-methionine:8-amino-7-oxononanoate aminotransferase, EC 2.6.1.62
   8-Amino-7-oxononanoate + S-Adenosyl-L-methionine → 7-8-Diaminononanoate + S-Adenosyl-4-methylthio-2-oxobutanoate  (cytosol)

6. 7,8-Diaminononanoate:carbon-dioxide cyclo-ligase, EC 6.3.3.3
   ATP + CO2 + 7-8-Diaminononanoate → ADP + Phosphate + 3 H+ + Dethiobiotin  (cytosol)